One subsystem of AGORA2 Collinsella ihuae GD8, a genome-scale metabolic model of Collinsella ihuae GD8, version 2.01: 18 reactions and 3 genes.

reaction | equation | compartment | EC | gene rule | PMID
Hydrolysis of L-alanyl-L-aspartate | L-alanyl-L-aspartate + H2O ⇌ L-alanine + L-aspartate | cytosol | 3.4.11.23 | BN3789_RS10510 or (BN3789_RS08130 or BN3789_RS07470) | -
Hydrolysis of L-alanyl-L-glutamine | L-alanyl-L-glutamine + H2O ⇌ L-alanine + L-glutamine | cytosol | 3.4.11.23 | BN3789_RS10510 or (BN3789_RS07470 or BN3789_RS08130) | -
Hydrolysis of L-alanyl-L-glutamate | L-alanyl-L-glutamate + H2O ⇌ L-alanine + L-glutamate | cytosol | 3.4.11.23 | BN3789_RS10510 or (BN3789_RS07470 or BN3789_RS08130) | -
Hydrolysis of L-alanylglycine | L-alanylglycine + H2O ⇌ L-alanine + Glycine | cytosol | 3.4.11.23 | BN3789_RS10510 or (BN3789_RS07470 or BN3789_RS08130) | -
Hydrolysis of L-alanyl-L-histidine | L-alanyl-L-histidine + H2O ⇌ L-alanine + L-histidine | cytosol | 3.4.11.23 | BN3789_RS10510 or (BN3789_RS08130 or BN3789_RS07470) | -
Hydrolysis of L-alanyl-L-leucine | L-alanyl-L-leucine + H2O ⇌ L-alanine + L-leucine | cytosol | 3.4.11.23 | BN3789_RS10510 or (BN3789_RS08130 or BN3789_RS07470) | -
Hydrolysis of L-alanyl-L-threonine | L-alanyl-L-threonine + H2O ⇌ L-alanine + L-threonine | cytosol | 3.4.11.23 | BN3789_RS10510 or (BN3789_RS07470 or BN3789_RS08130) | -
Hydrolysis of L-methionyl-L-alanine | H2O + L-methionyl-L-alanine ⇌ L-alanine + L-methionine | cytosol | 3.4.11.23 | BN3789_RS10510 or (BN3789_RS07470 or BN3789_RS08130) | -
Hydrolysis of Glycyl-L-methionine | Glycyl-L-methionine + H2O ⇌ Glycine + L-methionine | cytosol | 3.4.11.23 | BN3789_RS10510 or (BN3789_RS08130 or BN3789_RS07470) | -
Hydrolysis of Glycyl-L-asparagine | Glycyl-L-asparagine + H2O ⇌ L-asparagine + Glycine | cytosol | 3.4.11.23 | BN3789_RS10510 or (BN3789_RS08130 or BN3789_RS07470) | -
Hydrolysis of Glycyl-L-aspartate | Glycyl-L-aspartate + H2O ⇌ L-aspartate + Glycine | cytosol | 3.4.11.23 | BN3789_RS10510 or (BN3789_RS07470 or BN3789_RS08130) | -
Hydrolysis of Glycyl-L-glutamine | Glycyl-L-glutamine + H2O ⇌ L-glutamine + Glycine | cytosol | 3.4.11.23 | BN3789_RS10510 or (BN3789_RS08130 or BN3789_RS07470) | -
Hydrolysis of Glycyl-L-glutamate | Glycyl-L-glutamate + H2O ⇌ L-glutamate + Glycine | cytosol | 3.4.11.23 | BN3789_RS10510 or (BN3789_RS07470 or BN3789_RS08130) | -
Hydrolysis of Glycylleucine | Glycylleucine + H2O ⇌ Glycine + L-leucine | cytosol | 3.4.11.2 | BN3789_RS10510 or (BN3789_RS08130 or BN3789_RS07470) | -
Hydrolysis of Glycylphenylalanine | Glycylphenylalanine + H2O ⇌ Glycine + L-phenylalanine | cytosol | 3.4.11.2 | BN3789_RS10510 or (BN3789_RS08130 or BN3789_RS07470) | -
Hydrolysis of Prolylglycine | Glycylproline + H2O ⇌ Glycine + L-proline | cytosol | 3.4.13.18 | BN3789_RS10510 or (BN3789_RS08130 or BN3789_RS07470) | -
Hydrolysis of Glycyl-L-tyrosine | Glycyl-L-tyrosine + H2O ⇌ Glycine + L-tyrosine | cytosol | 3.4.11.23 | BN3789_RS10510 or (BN3789_RS08130 or BN3789_RS07470) | -
Gly-Cys aminopeptidase | Gly-Cys + H2O → L-cysteine + Glycine | cytosol | - | BN3789_RS10510 or (BN3789_RS08130 or BN3789_RS07470) | -

Genes: BN3789_RS10510, BN3789_RS08130, BN3789_RS07470

Subsystem: Peptide metabolism